One subsystem of AGORA2 Staphylococcus aureus M0892, a genome-scale metabolic model of Staphylococcus aureus M0892, version 2.01: 3 reactions and 1 gene.

1. salicylate,NADH:oxygen oxidoreductase, EC 1.14.13.1
   4-Hydroxymethylsalicylate + 2 H+ + NADH + O2 => 4-Hydroxymethylcatechol + CO2 + H2O + NAD+  (cytosol)
   Genes: B468_RS15390

2. salicylate,NADH:oxygen oxidoreductase, EC 1.14.13.1
   2 H+ + m-Cresotic acid + NADH + O2 => 4-Methylcatechol + CO2 + H2O + NAD+  (cytosol)
   Genes: B468_RS15390

3. salicylate,NADH:oxygen oxidoreductase, EC 1.14.13.1
   3-Methylsalicylate + 2 H+ + NADH + O2 => 3-Methylcatechol + CO2 + H2O + NAD+  (cytosol)
   Genes: B468_RS15390

Subsystem: Naphthalene degradation